AGORA2 Lactobacillus johnsonii pf01: Purine catabolism
Organism: Lactobacillus johnsonii pf01
5 reactions and 11 genes.
Reactions are grouped by the subsystem they have in other AGORA2 strains.

1. 5-Hydroxyisourate amidohydrolase (5HISAH)
   5-Hydroxyisourate + H2O <=> 5-Hydroxy-2-oxo-4-ureido-2,5-dihydro-1H-imidazole-5-carboxylate + H+  (cytoplasm)
   Genes: PF01_RS02880 or WP_004897231.1

2. Adenosine Deaminase (ADA), EC 3.5.4.4
   Adenosine + H2O + H+ => Inosine + Ammonium  (cytoplasm)
   Genes: PF01_RS05360 or WP_004897790.1

3. adenosine hydrolase (ADNUC), EC 3.2.2.8
   Adenosine + H2O => Adenine + D-ribose  (cytoplasm)
   Genes: WP_004896950.1 or PF01_RS03810 or PF01_RS01385

4. Guanine Deaminase (GUAD), EC 3.5.4.3
   Guanine + H2O + H+ => Ammonium + Xanthine  (cytoplasm)
   Genes: PF01_RS05360 or WP_004897790.1

5. xanthine phosphoribosyltransferase (XPPT), EC 2.4.2.22, 2.4.2.8
   5-Phospho-alpha-D-ribose 1-diphosphate + Xanthine => Diphosphate + Xanthosine 5-phosphate  (cytoplasm)
   Genes: PF01_RS00950 or PF01_RS01425 or PF01_RS08595 or WP_004898767.1